Path2Models BMID000000142086: Pentose and glucuronate interconversions
Organism: Micavibrio aeruginosavorus EPB
2 reactions and 2 genes.
The model assigns no subsystems; reactions are grouped by the KEGG pathway of their KEGG reaction, so a group may be only a fragment of its pathway. Arrows are two-way because the pipeline did not curate directions.

reaction | equation | compartment | EC | gene rule | PMID
MNXR4653_i: D-Ribulose-5-phosphate 3-epimerase | D-xylulose 5-phosphate(2-) <-> D-ribulose 5-phosphate(2-) | intracellular | 5.1.3.1 | A11S_320 | -
MNXR37123_i: UTP:alpha-D-glucose-1-phosphate uridylyltransferase | H(+) + diphosphate(3-) + UDP-D-glucose(2-) <-> H(+) + UTP (3-) + alpha-D-glucose 1-phosphate(2-) | intracellular | 2.7.7.9 | A11S_631 | -

Genes: A11S_320, A11S_631